Pathway: One carbon pool by folate - Cupriavidus sp. Agwp_2
KEGG pathway cupa00670
Organism: Cupriavidus sp. Agwp_2 (Prokaryotes > Bacteria > Betaproteobacteria > Cupriavidus)
Derived from the reference map by orthology, which does not show that the pathway is active here.
Class: Metabolism > Metabolism of cofactors and vitamins

C1-unit interconversion, prokaryotes (module M00140, partly present)
(1) Tetrahydrofolate <=> 5,10-Methylenetetrahydrofolate. 5,10-Methylenetetrahydrofolate + Glycine + H2O <=> Tetrahydrofolate + L-Serine (R00945, EC 2.1.2.1). Catalysed by glycine hydroxymethyltransferase: LPA45_13055.
(2) 5,10-Methylenetetrahydrofolate <=> 5,10-Methenyltetrahydrofolate. 5,10-Methylenetetrahydrofolate + NADP+ <=> 5,10-Methenyltetrahydrofolate + NADPH (R01220, EC 1.5.1.5). Catalysed by methylenetetrahydrofolate dehydrogenase (NADP+) / methenyltetrahydrofolate cyclohydrolase: folD (LPA45_06165).
(3) 5,10-Methenyltetrahydrofolate <=> 10-Formyltetrahydrofolate. 5,10-Methenyltetrahydrofolate + H2O <=> 10-Formyltetrahydrofolate + H+ (R01655, EC 3.5.4.9). Catalysed by methylenetetrahydrofolate dehydrogenase (NADP+) / methenyltetrahydrofolate cyclohydrolase: folD.
(4) 10-Formyltetrahydrofolate <=> Tetrahydrofolate. Reaction R00943. No gene is listed for this step.

Methionine degradation (module M00035, partly present)
(1) L-Methionine => S-Adenosyl-L-methionine. Orthophosphate + Diphosphate + S-Adenosyl-L-methionine <=> ATP + L-Methionine + H2O (R00177, EC 2.5.1.6). Catalysed by S-adenosylmethionine synthetase: metK (LPA45_00935), LPA45_32140.
(2) S-Adenosyl-L-methionine => S-Adenosyl-L-homocysteine. Reaction R04858. No gene is listed for this step.
(3) S-Adenosyl-L-homocysteine => L-Homocysteine. S-Adenosyl-L-homocysteine + H2O <=> Adenosine + L-Homocysteine (R00192, EC 3.13.2.1). Catalysed by adenosylhomocysteinase: ahcY (LPA45_00995).
(4) L-Serine + L-Homocysteine => L-Cystathionine. Reaction R01290. No gene is listed for this step.

Further reactions
5-Methyltetrahydrofolate <=> Tetrahydrofolate. 5-Methyltetrahydrofolate + L-Homocysteine <=> Tetrahydrofolate + L-Methionine (R00946, EC 2.1.1.13). Catalysed by 5-methyltetrahydrofolate--homocysteine methyltransferase: LPA45_00545, metH (LPA45_00550).
Tetrahydrofolate <=> 5,10-Methylenetetrahydrofolate. [Protein]-S8-aminomethyldihydrolipoyllysine + Tetrahydrofolate <=> Dihydrolipoylprotein + 5,10-Methylenetetrahydrofolate + Ammonia (R04125, EC 2.1.2.10). Catalysed by glycine cleavage system T protein (aminomethyltransferase): gcvT (LPA45_17160).
5,10-Methylenetetrahydrofolate <=> Dihydrofolate. dUMP + 5,10-Methylenetetrahydrofolate <=> Dihydrofolate + dTMP (R02101, EC 2.1.1.45). Catalysed by thymidylate synthase: LPA45_12445.
Dihydrofolate <=> Tetrahydrofolate. Tetrahydrofolate + NAD+ <=> Dihydrofolate + NADH + H+ (R00936, EC 1.5.1.3). Catalysed by dihydrofolate reductase: LPA45_12450.
Dihydrofolate <=> Tetrahydrofolate. Tetrahydrofolate + NADP+ <=> Dihydrofolate + NADPH + H+ (R00939, EC 1.5.1.3). Catalysed by dihydrofolate reductase: LPA45_12450.
5,10-Methylenetetrahydrofolate => 5-Methyltetrahydrofolate. 5-Methyltetrahydrofolate + NAD+ <=> 5,10-Methylenetetrahydrofolate + NADH + H+ (R07168, EC 1.5.1.54). Catalysed by methylenetetrahydrofolate reductase (NADH): metF (LPA45_01005).
5,10-Methenyltetrahydrofolate => Folinic acid. Folinic acid <=> 5,10-Methenyltetrahydrofolate + H2O (R02300, EC 2.1.2.10). Catalysed by glycine cleavage system T protein (aminomethyltransferase): gcvT.
5,10-Methenyltetrahydrofolate => Tetrahydrofolate. 5'-Phosphoribosylglycinamide + 5,10-Methenyltetrahydrofolate + H2O <=> 5'-Phosphoribosyl-N-formylglycinamide + Tetrahydrofolate (R04326, EC 2.1.2.2). Catalysed by phosphoribosylglycinamide formyltransferase 1: purN (LPA45_14085).
10-Formyltetrahydrofolate => Tetrahydrofolate. 10-Formyltetrahydrofolate + H2O <=> Formate + Tetrahydrofolate (R00944, EC 3.5.1.10). Catalysed by formyltetrahydrofolate deformylase: purU (LPA45_11515).
10-Formyltetrahydrofolate <=> Tetrahydrofolate. 10-Formyltetrahydrofolate + 5'-Phosphoribosylglycinamide <=> Tetrahydrofolate + 5'-Phosphoribosyl-N-formylglycinamide (R04325, EC 2.1.2.2). Catalysed by phosphoribosylglycinamide formyltransferase 1: purN.
10-Formyltetrahydrofolate <=> Tetrahydrofolate. 10-Formyltetrahydrofolate + 1-(5'-Phosphoribosyl)-5-amino-4-imidazolecarboxamide <=> Tetrahydrofolate + 1-(5'-Phosphoribosyl)-5-formamido-4-imidazolecarboxamide (R04560, EC 2.1.2.3). Catalysed by phosphoribosylaminoimidazolecarboxamide formyltransferase / IMP cyclohydrolase: purH (LPA45_02365).
Folate => Tetrahydrofolate. Tetrahydrofolate + 2 NAD+ <=> Folate + 2 NADH + 2 H+ (R00937, EC 1.5.1.3). Catalysed by dihydrofolate reductase: LPA45_12450.
Folate => Tetrahydrofolate. Tetrahydrofolate + 2 NADP+ <=> Folate + 2 NADPH + 2 H+ (R00940, EC 1.5.1.3). Catalysed by dihydrofolate reductase: LPA45_12450.
Folate <=> Dihydrofolate. Dihydrofolate + NAD+ <=> Folate + NADH + H+ (R02235, EC 1.5.1.3). Catalysed by dihydrofolate reductase: LPA45_12450.
Folate <=> Dihydrofolate. Dihydrofolate + NADP+ <=> Folate + NADPH + H+ (R02236, EC 1.5.1.3). Catalysed by dihydrofolate reductase: LPA45_12450.

Other genes on the map
gcvP (LPA45_17170): (GenBank) aminomethyl-transferring glycine dehydrogenase [K00281; EC 1.4.4.2]
lpdA (LPA45_06200): (GenBank) dihydrolipoyl dehydrogenase [K00382; EC 1.8.1.4]
lpdA (LPA45_10640): (GenBank) dihydrolipoyl dehydrogenase [K00382; EC 1.8.1.4]
LPA45_21570: dihydrolipoyl dehydrogenase [K00382; EC 1.8.1.4]
gcvH (LPA45_17165): (GenBank) glycine cleavage system protein GcvH [K02437]

Modules complete in this genome
Tetrahydrofolate biosynthesis, GTP => THF (M00126)
Glycine cleavage system (M00621)
